One subsystem of Vibrio natriegens (jmcamza/biotech-strains-gems), a genome-scale metabolic model of Vibrio natriegens: 44 reactions and 46 genes.
The model file names no subsystems; reactions are grouped by the subsystem or pathway that their identifiers have in BiGG, VMH, KEGG or MetaCyc, so a group may be only a fragment of its pathway.

1. Acetaldehyde reversible transport
   Acetaldehyde [extracellular space] <=> Acetaldehyde [cytosol]
   Genes: none (spontaneous)

2. Adenine transport in via proton symport
   Adenine [extracellular space] + H+ [extracellular space] => Adenine [cytosol] + H+ [cytosol]
   Genes: WP_014230556.1

3. L alanine reversible transport via proton symport
   L-Alanine [extracellular space] + H+ [extracellular space] <=> L-Alanine [cytosol] + H+ [cytosol]
   Genes: WP_014230840.1 or WP_065301997.1 or WP_065302309.1

4. Alanine-Sodium symporter
   L-Alanine [extracellular space] + Sodium [extracellular space] => L-Alanine [cytosol] + Sodium [cytosol]
   Genes: WP_020336373.1

5. L-asparate transport via proton symport (3 H)
   L-Aspartate [extracellular space] + 3 H+ [extracellular space] => L-Aspartate [cytosol] + 3 H+ [cytosol]
   Genes: WP_014234181.1

6. Choline transport via proton symport
   Choline [extracellular space] + H+ [extracellular space] <=> Choline [cytosol] + H+ [cytosol]
   Genes: WP_065303819.1

7. CO2 transporter via diffusion
   CO2 [extracellular space] <=> CO2 [cytosol]
   Genes: none (spontaneous)

8. Deoxyadenosine transport in via proton symport
   Deoxyadenosine [extracellular space] + H+ [extracellular space] => Deoxyadenosine [cytosol] + H+ [cytosol]
   Genes: WP_014232868.1

9. Deoxycytidine transport in via proton symport
   Deoxycytidine [extracellular space] + H+ [extracellular space] => Deoxycytidine [cytosol] + H+ [cytosol]
   Genes: WP_014232868.1

10. D lactate transport via proton symport
   H+ [extracellular space] + D-Lactate [extracellular space] <=> H+ [cytosol] + D-Lactate [cytosol]
   Genes: WP_065303965.1

11. Deoxyuridine transport in via proton symport
   Deoxyuridine [extracellular space] + H+ [extracellular space] => Deoxyuridine [cytosol] + H+ [cytosol]
   Genes: WP_014232868.1

12. Formate transport via diffusion
   Formate [extracellular space] <=> Formate [cytosol]
   Genes: WP_014231503.1

13. Fumarate transport via proton symport (3 H)
   Fumarate [extracellular space] + 3 H+ [extracellular space] => Fumarate [cytosol] + 3 H+ [cytosol]
   Genes: WP_014234181.1 or WP_020334755.1

14. Glyceraldehyde facilitated diffusion
   D-Glyceraldehyde [extracellular space] <=> D-Glyceraldehyde [cytosol]
   Genes: WP_065297295.1

15. Glycerol transport via channel
   Glycerol [cytosol] <=> Glycerol [extracellular space]
   Genes: WP_065297295.1

16. Glycine reversible transport via proton symport
   Glycine [extracellular space] + H+ [extracellular space] <=> Glycine [cytosol] + H+ [cytosol]
   Genes: WP_014230840.1

17. Guanine reversible transport via proton symport
   Guanine [extracellular space] + H+ [extracellular space] => Guanine [cytosol] + H+ [cytosol]
   Genes: WP_014230556.1

18. H2O transport via diffusion
   H2O [extracellular space] <=> H2O [cytosol]
   Genes: WP_014232594.1 (can also be spontaneous)

19. H2St
   Hydrogen sulfide [extracellular space] <=> Hydrogen sulfide [cytosol]
   Genes: none (spontaneous)

20. Indole transport via proton symport, reversible
   H+ [extracellular space] + Indole [extracellular space] <=> H+ [cytosol] + Indole [cytosol]
   Genes: WP_065300547.1

21. Potassium reversible transport  via proton symport
   H+ [extracellular space] + Potassium [extracellular space] => H+ [cytosol] + Potassium [cytosol]
   Genes: WP_014230441.1 or WP_014231202.1 or WP_014233390.1 or (WP_014231202.1 and WP_065302105.1)

22. Lactose transport via proton symport
   H+ [extracellular space] + Lactose [extracellular space] <=> H+ [cytosol] + Lactose [cytosol]

23. Malate transport via proton symport (3 H)
   3 H+ [extracellular space] + L-Malate [extracellular space] => 3 H+ [cytosol] + L-Malate [cytosol]
   Genes: WP_014234181.1

24. Alpha ketoglutaratemalate transporter
   2-Oxoglutarate [cytosol] + L-Malate [extracellular space] <=> L-Malate [cytosol] + 2-Oxoglutarate [extracellular space]
   Genes: WP_065303525.1

25. 2 oxoglutarate reversible transport via symport
   2-Oxoglutarate [extracellular space] + H+ [extracellular space] <=> 2-Oxoglutarate [cytosol] + H+ [cytosol]
   Genes: WP_065303525.1

26. Maltopentaose transport via ABC system
   ATP [cytosol] + H2O [cytosol] + Maltopentaose [extracellular space] => ADP [cytosol] + H+ [cytosol] + Maltopentaose [cytosol] + Phosphate [cytosol]
   Genes: WP_014234862.1 and WP_014234863.1 and WP_014234864.1 and WP_014235001.1 and WP_065303927.1

27. Maltotetraose transport via ABC system, EC 3.6.3
   ATP [cytosol] + H2O [cytosol] + Maltotetraose [extracellular space] => ADP [cytosol] + H+ [cytosol] + Maltotetraose [cytosol] + Phosphate [cytosol]
   Genes: WP_014234862.1 and WP_014234863.1 and WP_014234864.1 and WP_014235001.1 and WP_065303927.1

28. Sodium proton antiporter  HNA is 11
   Sodium [cytosol] + H+ [extracellular space] => H+ [cytosol] + Sodium [extracellular space]
   Genes: WP_014234490.1 or WP_014234491.1 or WP_020336216.1 or WP_065302002.1 or WP_065303389.1 or WP_065303717.1 or WP_065303718.1 or WP_065303719.1 or WP_065304030.1 or WP_081280985.1

29. Sodium proton antiporter (H:NA is 1.5)
   2 Sodium [cytosol] + 3 H+ [extracellular space] => 3 H+ [cytosol] + 2 Sodium [extracellular space]
   Genes: WP_014232509.1 or WP_014232548.1

30. Ammonia reversible transport
   Ammonium [extracellular space] <=> Ammonium [cytosol]
   Genes: WP_014232922.1 (can also be spontaneous)

31. O2 transport  diffusion
   O2 [extracellular space] <=> O2 [cytosol]
   Genes: none (spontaneous)

32. Phosphate reversible transport via symport
   H+ [extracellular space] + Phosphate [extracellular space] <=> H+ [cytosol] + Phosphate [cytosol]
   Genes: WP_014230764.1 or WP_014231749.1 or WP_065302964.1

33. Pantothenate sodium symporter
   Sodium [extracellular space] + (R)-Pantothenate [extracellular space] <=> Sodium [cytosol] + (R)-Pantothenate [cytosol]
   Genes: WP_065302290.1

34. L proline reversible transport via proton symport
   H+ [extracellular space] + L-Proline [extracellular space] <=> H+ [cytosol] + L-Proline [cytosol]
   Genes: WP_065303171.1

35. Na+/Proline-L symporter
   Sodium [extracellular space] + L-Proline [extracellular space] => Sodium [cytosol] + L-Proline [cytosol]
   Genes: WP_065303171.1

36. Putrescine/ornithine antiporter
   Ornithine [cytosol] + Putrescine [extracellular space] <=> Putrescine [cytosol] + Ornithine [extracellular space]
   Genes: WP_065303137.1

37. L-serine via sodium symport
   Sodium [extracellular space] + L-Serine [extracellular space] => Sodium [cytosol] + L-Serine [cytosol]
   Genes: WP_014234994.1

38. Spermidine transport out via proton antiport
   Spermidine [cytosol] + H+ [extracellular space] => H+ [cytosol] + Spermidine [extracellular space]

39. Succintate transport via proton symport (3 H)
   3 H+ [extracellular space] + Succinate [extracellular space] => 3 H+ [cytosol] + Succinate [cytosol]
   Genes: WP_014234181.1

40. Succinate transport via proton symport
   H+ [extracellular space] + Succinate [extracellular space] <=> H+ [cytosol] + Succinate [cytosol]
   Genes: WP_014230983.1 or WP_065303525.1

41. L-threonine  via sodium symport
   Sodium [extracellular space] + L-Threonine [extracellular space] => Sodium [cytosol] + L-Threonine [cytosol]
   Genes: WP_014234994.1

42. Uracil transport via facilated diffusion
   Uracil [extracellular space] <=> Uracil [cytosol]
   Genes: WP_014232730.1

43. Urea transport via facilitate diffusion
   Urea [extracellular space] <=> Urea [cytosol]
   Genes: WP_065297295.1

44. Uridine transport in via proton symport
   H+ [extracellular space] + Uridine [extracellular space] => H+ [cytosol] + Uridine [cytosol]
   Genes: WP_014232868.1

Genes: WP_014230556.1, WP_065303525.1, WP_014230840.1, WP_065301997.1, WP_065302309.1, WP_020336373.1, WP_014234181.1, WP_065303819.1, WP_014232868.1, WP_065303965.1, WP_014231503.1, WP_020334755.1, WP_065297295.1, WP_014232594.1, WP_065300547.1, WP_014230441.1, WP_014231202.1, WP_014233390.1, WP_065302105.1, WP_014234862.1, WP_014234863.1, WP_014234864.1, WP_014235001.1, WP_065303927.1, WP_014234490.1, WP_014234491.1, WP_020336216.1, WP_065302002.1, WP_065303389.1, WP_065303717.1, WP_065303718.1, WP_065303719.1, WP_065304030.1, WP_081280985.1, WP_014232509.1, WP_014232548.1, WP_014232922.1, WP_014230764.1, WP_014231749.1, WP_065302964.1, WP_065302290.1, WP_065303171.1, WP_065303137.1, WP_014234994.1, WP_014230983.1, WP_014232730.1

Subsystem: Transport, extracellular